iCN718 strain model 470.775: Glutamate metabolism
Organism: Acinetobacter baumannii strain 470.775
7 reactions and 13 genes.

- ATP C10H12N5O13P3 + L-Glutamate + Ammonium -> ADP C10H12N5O10P2 + L-Glutamine + H+ + Phosphate in the cytosol. Glutamine synthetase (EC 6.3.1.2), encoded by ABAYE1126 or ABAYE1425.
- 2 ATP C10H12N5O13P3 + L-Glutamine + H2O + Bicarbonate -> 2 ADP C10H12N5O10P2 + Carbamoyl phosphate + L-Glutamate + 2 H+ + Phosphate in the cytosol. Carbamoyl-phosphate synthase (glutamine-hydrolysing) (EC 6.3.5.5), encoded by carB and ABAYE0801.
- ATP C10H12N5O13P3 + L-Glutamate + TRNA (Glu) -> AMP C10H12N5O7P + L-Glutamyl-tRNA(Glu) + Diphosphate in the cytosol. Glutamyl-tRNA synthetase (EC 6.1.1, 6.1.1.17, 6.1.1.24), encoded by ABAYE0277.
- ATP C10H12N5O13P3 + L-Glutamine + L-Glutamyl-tRNA(Gln) + H2O <-> ADP C10H12N5O10P2 + L-Glutaminyl-tRNA(Gln) + L-Glutamate + H+ + Phosphate in the cytosol. Glutamyl-tRNA(Gln) amidotransferase (EC 6.3.5.7), encoded by gatB and ABAYE0698 and ABAYE0699.
- ATP C10H12N5O13P3 + L-Glutamine + TRNA(Gln) -> AMP C10H12N5O7P + L-Glutaminyl-tRNA(Gln) + Diphosphate in the cytosol. Glutaminyl-tRNA synthetase (EC 6.1.1.18), encoded by ABAYE1455.
- L-Glutamine + H2O -> L-Glutamate + Ammonium in the cytosol. Glutaminase (EC 1.4.1.13, 1.4.7.1, 3.5.1.2), encoded by ABAYE2832 or ABAYE2188.
- 2-Oxoglutarate + L-Glutamine + H+ + NADH -> 2 L-Glutamate + NAD+ in the cytosol. Glutamate synthase  NADH2 (EC 1.4.1.14), encoded by ABAYE0298 and ABAYE0299.

Genes: ABAYE1126, ABAYE1425, carB, ABAYE0801, ABAYE0277, ABAYE1455, ABAYE2832, ABAYE2188, gatB, ABAYE0698, ABAYE0699, ABAYE0298, ABAYE0299